# Valine, leucine and isoleucine biosynthesis - Burkholderia thailandensis E444
KEGG pathway btj00290
Organism: Burkholderia thailandensis E444 (Prokaryotes > Bacteria > Betaproteobacteria > Burkholderia)
The steps and any description are KEGG's general ones. This genome's genes are matched to them by orthology.
Class: Metabolism > Amino acid metabolism

Valine/isoleucine biosynthesis, pyruvate => valine / 2-oxobutanoate => isoleucine (module M00019, complete in this genome):
1) Pyruvate => (S)-2-Acetolactate. (S)-2-Acetolactate + CO2 <=> 2 Pyruvate (R00226, EC 2.2.1.6). Catalysed by acetolactate synthase I/II/III large subunit: BTJ_2513, BTJ_4820, ilvB (BTJ_1363), BTJ_3414, BTJ_3904; acetolactate synthase I/III small subunit: ilvN (BTJ_1362).
2) (S)-2-Acetolactate <=> 3-Hydroxy-3-methyl-2-oxobutanoic acid (R05071, EC 1.1.1.86). Catalysed by ketol-acid reductoisomerase: ilvC (BTJ_1361), BTJ_4031.
3) 3-Hydroxy-3-methyl-2-oxobutanoic acid <=> (R)-2,3-Dihydroxy-3-methylbutanoate. (R)-2,3-Dihydroxy-3-methylbutanoate + NADP+ <=> 3-Hydroxy-3-methyl-2-oxobutanoic acid + NADPH + H+ (R04440, EC 1.1.1.86). Catalysed by ketol-acid reductoisomerase: ilvC, BTJ_4031.
  Alternative to steps 2-3: (S)-2-Acetolactate => (R)-2,3-Dihydroxy-3-methylbutanoate. (R)-2,3-Dihydroxy-3-methylbutanoate + NADP+ <=> (S)-2-Acetolactate + NADPH + H+ (R04439, EC 1.1.1.86). Catalysed by ketol-acid reductoisomerase: ilvC, BTJ_4031.
4) (R)-2,3-Dihydroxy-3-methylbutanoate => 3-Methyl-2-oxobutanoic acid. (R)-2,3-Dihydroxy-3-methylbutanoate <=> 3-Methyl-2-oxobutanoic acid + H2O (R04441, EC 4.2.1.9). Catalysed by dihydroxy-acid dehydratase: ilvD (BTJ_1596).
5) 3-Methyl-2-oxobutanoic acid => L-Valine. L-Valine + 2-Oxoglutarate <=> 3-Methyl-2-oxobutanoic acid + L-Glutamate (R01214, EC 2.6.1.42). Catalysed by branched-chain amino acid aminotransferase: ilvE (BTJ_1766), ilvE (BTJ_4893).
6) New starting compound: 2-Oxobutanoate => (S)-2-Aceto-2-hydroxybutanoate. Pyruvate + 2-Oxobutanoate <=> (S)-2-Aceto-2-hydroxybutanoate + CO2 (R08648, EC 2.2.1.6). Catalysed by acetolactate synthase I/II/III large subunit: BTJ_2513, BTJ_4820, ilvB, BTJ_3414, BTJ_3904; acetolactate synthase I/III small subunit: ilvN.
7) (S)-2-Aceto-2-hydroxybutanoate <=> (R)-3-Hydroxy-3-methyl-2-oxopentanoate (R05069, EC 1.1.1.86). Catalysed by ketol-acid reductoisomerase: ilvC, BTJ_4031.
8) (R)-3-Hydroxy-3-methyl-2-oxopentanoate <=> (R)-2,3-Dihydroxy-3-methylpentanoate. (R)-2,3-Dihydroxy-3-methylpentanoate + NADP+ <=> (R)-3-Hydroxy-3-methyl-2-oxopentanoate + NADPH + H+ (R05068, EC 1.1.1.86). Catalysed by ketol-acid reductoisomerase: ilvC, BTJ_4031.
9) (R)-2,3-Dihydroxy-3-methylpentanoate => (S)-3-Methyl-2-oxopentanoic acid. (R)-2,3-Dihydroxy-3-methylpentanoate <=> (S)-3-Methyl-2-oxopentanoic acid + H2O (R05070, EC 4.2.1.9). Catalysed by dihydroxy-acid dehydratase: ilvD.
10) (S)-3-Methyl-2-oxopentanoic acid => L-Isoleucine. L-Isoleucine + 2-Oxoglutarate <=> (S)-3-Methyl-2-oxopentanoic acid + L-Glutamate (R02199, EC 2.6.1.42). Catalysed by branched-chain amino acid aminotransferase: ilvE.

Leucine biosynthesis, 2-oxoisovalerate => 2-oxoisocaproate (module M00432, complete in this genome):
1) 3-Methyl-2-oxobutanoic acid + Acetyl-CoA => alpha-Isopropylmalate. alpha-Isopropylmalate + CoA <=> Acetyl-CoA + 3-Methyl-2-oxobutanoic acid + H2O (R01213, EC 2.3.3.13). Catalysed by 2-isopropylmalate synthase: leuA (BTJ_1358), leuA (BTJ_2005).
2) alpha-Isopropylmalate <=> (2R,3S)-3-Isopropylmalate. alpha-Isopropylmalate <=> 2-Isopropylmaleate + H2O (R03968, EC 4.2.1.33). Catalysed by 3-isopropylmalate/(R)-2-methylmalate dehydratase large subunit: leuC (BTJ_4995); 3-isopropylmalate/(R)-2-methylmalate dehydratase small subunit: leuD (BTJ_4997). Then: (2R,3S)-3-Isopropylmalate <=> 2-Isopropylmaleate + H2O (R04001, EC 4.2.1.33). Catalysed by 3-isopropylmalate/(R)-2-methylmalate dehydratase large subunit: leuC; 3-isopropylmalate/(R)-2-methylmalate dehydratase small subunit: leuD.
3) (2R,3S)-3-Isopropylmalate => 4-Methyl-2-oxopentanoate. (2R,3S)-3-Isopropylmalate + NAD+ <=> (2S)-2-Isopropyl-3-oxosuccinate + NADH + H+ (R04426, EC 1.1.1.85). Catalysed by 3-isopropylmalate dehydrogenase: leuB (BTJ_4998). Then: 4-Methyl-2-oxopentanoate + CO2 <=> (2S)-2-Isopropyl-3-oxosuccinate (R01652). Non-enzymatic.

Isoleucine biosynthesis, pyruvate => 2-oxobutanoate (module M00535, partly present):
1) Pyruvate => (R)-2-Methylmalate. Reaction R07399. No gene is listed for this step.
2) (R)-2-Methylmalate => 2-Methylmaleate. (R)-2-Methylmalate <=> 2-Methylmaleate + H2O (R03896, EC 4.2.1.35). Catalysed by 3-isopropylmalate/(R)-2-methylmalate dehydratase large subunit: leuC; 3-isopropylmalate/(R)-2-methylmalate dehydratase small subunit: leuD.
3) 2-Methylmaleate => D-erythro-3-Methylmalate. 2-Methylmaleate + H2O <=> D-erythro-3-Methylmalate (R03898, EC 4.2.1.35). Catalysed by 3-isopropylmalate/(R)-2-methylmalate dehydratase large subunit: leuC; 3-isopropylmalate/(R)-2-methylmalate dehydratase small subunit: leuD.
4) D-erythro-3-Methylmalate => 2-Oxobutanoate. 2-Oxobutanoate + CO2 + NADH + H+ <=> D-erythro-3-Methylmalate + NAD+ (R00994, EC 1.1.1.85). Catalysed by 3-isopropylmalate dehydrogenase: leuB.

Further reactions:
  L-Threonine => 2-Oxobutanoate. L-Threonine <=> 2-Oxobutanoate + Ammonia (R00996, EC 4.3.1.19). Catalysed by threonine dehydratase: ilvA (BTJ_5411), psdht (BTJ_528), ilvA (BTJ_1914).
  3-Methyl-2-oxobutanoic acid <=> L-Valine. L-Valine + Pyruvate <=> 3-Methyl-2-oxobutanoic acid + L-Alanine (R01215, EC 2.6.1.66). Catalysed by alanine-synthesizing transaminase: BTJ_635.
  L-Leucine <=> 4-Methyl-2-oxopentanoate. L-Leucine + 2-Oxoglutarate <=> 4-Methyl-2-oxopentanoate + L-Glutamate (R01090, EC 2.6.1.42). Catalysed by branched-chain amino acid aminotransferase: ilvE.

Modules complete in this genome:
  Valine/isoleucine biosynthesis, pyruvate => valine / 2-oxobutanoate => isoleucine (M00019)
  Isoleucine biosynthesis, threonine => 2-oxobutanoate => isoleucine (M00570)
  Leucine biosynthesis, 2-oxoisovalerate => 2-oxoisocaproate (M00432)
